Fatty acid metabolism - Pseudomonas protegens Pf-5
KEGG pathway pfl01212
Organism: Pseudomonas protegens Pf-5 (Prokaryotes > Bacteria > other Gammaproteobacteria > Pseudomonas)
Derived from the reference map by orthology, which does not show that the pathway is active here.
Class: Pathway map

Fatty acid biosynthesis, elongation (module M00083, complete in this genome):
1) Acetyl-[acyl-carrier protein] + Malonyl-[acyl-carrier protein] => Acetoacetyl-[acp]. Acetyl-[acyl-carrier protein] + Malonyl-[acyl-carrier protein] <=> Acetoacetyl-[acp] + CO2 + Acyl-carrier protein (R04355, EC 2.3.1.179, 2.3.1.41). Catalysed by 3-oxoacyl-[acyl-carrier-protein] synthase I: PFL_0464, fabB (PFL_1736), PFL_3001; 3-oxoacyl-[acyl-carrier-protein] synthase II: PFL_0461, fabF_1 (PFL_1798), fabF_2 (PFL_3434).
2) Acetoacetyl-[acp] => (3R)-3-Hydroxybutanoyl-[acyl-carrier protein]. (3R)-3-Hydroxybutanoyl-[acyl-carrier protein] + NADP+ <=> Acetoacetyl-[acp] + NADPH + H+ (R04533, EC 1.1.1.100). Catalysed by 3-oxoacyl-[acyl-carrier protein] reductase: PFL_0252, PFL_0462, PFL_0705, PFL_1364, PFL_1365, fabG (PFL_1796), PFL_1850, PFL_2940, PFL_3223, PFL_3647, PFL_4842.
3) (3R)-3-Hydroxybutanoyl-[acyl-carrier protein] => But-2-enoyl-[acyl-carrier protein]. (3R)-3-Hydroxybutanoyl-[acyl-carrier protein] <=> But-2-enoyl-[acyl-carrier protein] + H2O (R04428, EC 4.2.1.59). Catalysed by 3-hydroxyacyl-[acyl-carrier protein] dehydratase / trans-2-decenoyl-[acyl-carrier protein] isomerase: fabA (PFL_1737); 3-hydroxyacyl-[acyl-carrier-protein] dehydratase: fabZ (PFL_1187).
4) But-2-enoyl-[acyl-carrier protein] => Butyryl-[acp]. Butyryl-[acp] + NAD+ <=> But-2-enoyl-[acyl-carrier protein] + NADH + H+ (R04429, EC 1.3.1.9). Catalysed by enoyl-[acyl-carrier protein] reductase I: fabI (PFL_3306); enoyl-[acyl-carrier protein] reductase / trans-2-enoyl-CoA reductase (NAD+): PFL_3335. Alternatively: Butyryl-[acp] + NADP+ <=> But-2-enoyl-[acyl-carrier protein] + NADPH + H+ (R04430, EC 1.3.1.10). Catalysed by enoyl-[acyl-carrier protein] reductase I: fabI.
5) Butyryl-[acp] + Malonyl-[acyl-carrier protein] => 3-Oxohexanoyl-[acp]. Butyryl-[acp] + Malonyl-[acyl-carrier protein] <=> 3-Oxohexanoyl-[acp] + CO2 + Acyl-carrier protein (R04952, EC 2.3.1.179, 2.3.1.41). Catalysed by 3-oxoacyl-[acyl-carrier-protein] synthase I: PFL_0464, fabB, PFL_3001; 3-oxoacyl-[acyl-carrier-protein] synthase II: PFL_0461, fabF_1, fabF_2.
6) 3-Oxohexanoyl-[acp] => (3R)-3-Hydroxyhexanoyl-[acyl-carrier protein]. (3R)-3-Hydroxyhexanoyl-[acyl-carrier protein] + NADP+ <=> 3-Oxohexanoyl-[acp] + NADPH + H+ (R04953, EC 1.1.1.100). Catalysed by 3-oxoacyl-[acyl-carrier protein] reductase: PFL_0252, PFL_0462, PFL_0705, PFL_1364, PFL_1365, fabG, PFL_1850, PFL_2940, PFL_3223, PFL_3647, PFL_4842.
7) (3R)-3-Hydroxyhexanoyl-[acyl-carrier protein] => trans-Hex-2-enoyl-[acp]. (3R)-3-Hydroxyhexanoyl-[acyl-carrier protein] <=> trans-Hex-2-enoyl-[acp] + H2O (R04954, EC 4.2.1.59). Catalysed by 3-hydroxyacyl-[acyl-carrier protein] dehydratase / trans-2-decenoyl-[acyl-carrier protein] isomerase: fabA; 3-hydroxyacyl-[acyl-carrier-protein] dehydratase: fabZ.
8) trans-Hex-2-enoyl-[acp] => Hexanoyl-[acp]. Hexanoyl-[acp] + NAD+ <=> trans-Hex-2-enoyl-[acp] + NADH + H+ (R04955, EC 1.3.1.9). Catalysed by enoyl-[acyl-carrier protein] reductase I: fabI; enoyl-[acyl-carrier protein] reductase / trans-2-enoyl-CoA reductase (NAD+): PFL_3335. Alternatively: Hexanoyl-[acp] + NADP+ <=> trans-Hex-2-enoyl-[acp] + NADPH + H+ (R04956, EC 1.3.1.10). Catalysed by enoyl-[acyl-carrier protein] reductase I: fabI.
9) Hexanoyl-[acp] + Malonyl-[acyl-carrier protein] => 3-Oxooctanoyl-[acp]. Hexanoyl-[acp] + Malonyl-[acyl-carrier protein] <=> 3-Oxooctanoyl-[acp] + CO2 + Acyl-carrier protein (R04957, EC 2.3.1.179, 2.3.1.41). Catalysed by 3-oxoacyl-[acyl-carrier-protein] synthase I: PFL_0464, fabB, PFL_3001; 3-oxoacyl-[acyl-carrier-protein] synthase II: PFL_0461, fabF_1, fabF_2.
10) 3-Oxooctanoyl-[acp] => (3R)-3-Hydroxyoctanoyl-[acyl-carrier protein]. (3R)-3-Hydroxyoctanoyl-[acyl-carrier protein] + NADP+ <=> 3-Oxooctanoyl-[acp] + NADPH + H+ (R04536, EC 1.1.1.100). Catalysed by 3-oxoacyl-[acyl-carrier protein] reductase: PFL_0252, PFL_0462, PFL_0705, PFL_1364, PFL_1365, fabG, PFL_1850, PFL_2940, PFL_3223, PFL_3647, PFL_4842.
11) (3R)-3-Hydroxyoctanoyl-[acyl-carrier protein] => trans-Oct-2-enoyl-[acp]. (3R)-3-Hydroxyoctanoyl-[acyl-carrier protein] <=> trans-Oct-2-enoyl-[acp] + H2O (R04537, EC 4.2.1.59). Catalysed by 3-hydroxyacyl-[acyl-carrier protein] dehydratase / trans-2-decenoyl-[acyl-carrier protein] isomerase: fabA; 3-hydroxyacyl-[acyl-carrier-protein] dehydratase: fabZ.
12) trans-Oct-2-enoyl-[acp] => Octanoyl-[acp]. Octanoyl-[acp] + NAD+ <=> trans-Oct-2-enoyl-[acp] + NADH + H+ (R04958, EC 1.3.1.9). Catalysed by enoyl-[acyl-carrier protein] reductase I: fabI; enoyl-[acyl-carrier protein] reductase / trans-2-enoyl-CoA reductase (NAD+): PFL_3335. Alternatively: Octanoyl-[acp] + NADP+ <=> trans-Oct-2-enoyl-[acp] + NADPH + H+ (R04959, EC 1.3.1.10). Catalysed by enoyl-[acyl-carrier protein] reductase I: fabI.
13) Octanoyl-[acp] + Malonyl-[acyl-carrier protein] => 3-Oxodecanoyl-[acp]. Octanoyl-[acp] + Malonyl-[acyl-carrier protein] <=> 3-Oxodecanoyl-[acp] + CO2 + Acyl-carrier protein (R04960, EC 2.3.1.179, 2.3.1.41). Catalysed by 3-oxoacyl-[acyl-carrier-protein] synthase I: PFL_0464, fabB, PFL_3001; 3-oxoacyl-[acyl-carrier-protein] synthase II: PFL_0461, fabF_1, fabF_2.
14) 3-Oxodecanoyl-[acp] => (3R)-3-Hydroxydecanoyl-[acyl-carrier protein]. (3R)-3-Hydroxydecanoyl-[acyl-carrier protein] + NADP+ <=> 3-Oxodecanoyl-[acp] + NADPH (R04534, EC 1.1.1.100). Catalysed by 3-oxoacyl-[acyl-carrier protein] reductase: PFL_0252, PFL_0462, PFL_0705, PFL_1364, PFL_1365, fabG, PFL_1850, PFL_2940, PFL_3223, PFL_3647, PFL_4842.
15) (3R)-3-Hydroxydecanoyl-[acyl-carrier protein] => trans-Dec-2-enoyl-[acp]. (3R)-3-Hydroxydecanoyl-[acyl-carrier protein] <=> trans-Dec-2-enoyl-[acp] + H2O (R04535, EC 4.2.1.59). Catalysed by 3-hydroxyacyl-[acyl-carrier protein] dehydratase / trans-2-decenoyl-[acyl-carrier protein] isomerase: fabA; 3-hydroxyacyl-[acyl-carrier-protein] dehydratase: fabZ.
16) trans-Dec-2-enoyl-[acp] => Decanoyl-[acp]. Decanoyl-[acp] + NAD+ <=> trans-Dec-2-enoyl-[acp] + NADH + H+ (R04961, EC 1.3.1.9). Catalysed by enoyl-[acyl-carrier protein] reductase I: fabI; enoyl-[acyl-carrier protein] reductase / trans-2-enoyl-CoA reductase (NAD+): PFL_3335. Alternatively: Decanoyl-[acp] + NADP+ <=> trans-Dec-2-enoyl-[acp] + NADPH + H+ (R04962, EC 1.3.1.10). Catalysed by enoyl-[acyl-carrier protein] reductase I: fabI.
17) Decanoyl-[acp] + Malonyl-[acyl-carrier protein] => 3-Oxododecanoyl-[acp]. Decanoyl-[acp] + Malonyl-[acyl-carrier protein] <=> 3-Oxododecanoyl-[acp] + CO2 + Acyl-carrier protein (R04963, EC 2.3.1.179, 2.3.1.41). Catalysed by 3-oxoacyl-[acyl-carrier-protein] synthase I: PFL_0464, fabB, PFL_3001; 3-oxoacyl-[acyl-carrier-protein] synthase II: PFL_0461, fabF_1, fabF_2.
18) 3-Oxododecanoyl-[acp] => (3R)-3-Hydroxydodecanoyl-[acyl-carrier protein]. (3R)-3-Hydroxydodecanoyl-[acyl-carrier protein] + NADP+ <=> 3-Oxododecanoyl-[acp] + NADPH + H+ (R04964, EC 1.1.1.100). Catalysed by 3-oxoacyl-[acyl-carrier protein] reductase: PFL_0252, PFL_0462, PFL_0705, PFL_1364, PFL_1365, fabG, PFL_1850, PFL_2940, PFL_3223, PFL_3647, PFL_4842.
19) (3R)-3-Hydroxydodecanoyl-[acyl-carrier protein] => trans-Dodec-2-enoyl-[acp]. (3R)-3-Hydroxydodecanoyl-[acyl-carrier protein] <=> trans-Dodec-2-enoyl-[acp] + H2O (R04965, EC 4.2.1.59). Catalysed by 3-hydroxyacyl-[acyl-carrier protein] dehydratase / trans-2-decenoyl-[acyl-carrier protein] isomerase: fabA; 3-hydroxyacyl-[acyl-carrier-protein] dehydratase: fabZ.
20) trans-Dodec-2-enoyl-[acp] => Dodecanoyl-[acyl-carrier protein]. Dodecanoyl-[acyl-carrier protein] + NAD+ <=> trans-Dodec-2-enoyl-[acp] + NADH + H+ (R04724, EC 1.3.1.9). Catalysed by enoyl-[acyl-carrier protein] reductase I: fabI; enoyl-[acyl-carrier protein] reductase / trans-2-enoyl-CoA reductase (NAD+): PFL_3335. Alternatively: Dodecanoyl-[acyl-carrier protein] + NADP+ <=> trans-Dodec-2-enoyl-[acp] + NADPH + H+ (R04725, EC 1.3.1.10). Catalysed by enoyl-[acyl-carrier protein] reductase I: fabI.
21) Dodecanoyl-[acyl-carrier protein] + Malonyl-[acyl-carrier protein] => 3-Oxotetradecanoyl-[acp]. Dodecanoyl-[acyl-carrier protein] + Malonyl-[acyl-carrier protein] <=> 3-Oxotetradecanoyl-[acp] + CO2 + Acyl-carrier protein (R04726, EC 2.3.1.179, 2.3.1.41). Catalysed by 3-oxoacyl-[acyl-carrier-protein] synthase I: PFL_0464, fabB, PFL_3001; 3-oxoacyl-[acyl-carrier-protein] synthase II: PFL_0461, fabF_1, fabF_2.
22) 3-Oxotetradecanoyl-[acp] => (3R)-3-Hydroxytetradecanoyl-[acyl-carrier protein]. (3R)-3-Hydroxytetradecanoyl-[acyl-carrier protein] + NADP+ <=> 3-Oxotetradecanoyl-[acp] + NADPH + H+ (R04566, EC 1.1.1.100). Catalysed by 3-oxoacyl-[acyl-carrier protein] reductase: PFL_0252, PFL_0462, PFL_0705, PFL_1364, PFL_1365, fabG, PFL_1850, PFL_2940, PFL_3223, PFL_3647, PFL_4842.
23) (3R)-3-Hydroxytetradecanoyl-[acyl-carrier protein] => trans-Tetradec-2-enoyl-[acp]. (3R)-3-Hydroxytetradecanoyl-[acyl-carrier protein] <=> trans-Tetradec-2-enoyl-[acp] + H2O (R04568, EC 4.2.1.59). Catalysed by 3-hydroxyacyl-[acyl-carrier protein] dehydratase / trans-2-decenoyl-[acyl-carrier protein] isomerase: fabA; 3-hydroxyacyl-[acyl-carrier-protein] dehydratase: fabZ.
24) trans-Tetradec-2-enoyl-[acp] => Tetradecanoyl-[acp]. Tetradecanoyl-[acp] + NAD+ <=> trans-Tetradec-2-enoyl-[acp] + NADH + H+ (R04966, EC 1.3.1.9). Catalysed by enoyl-[acyl-carrier protein] reductase I: fabI; enoyl-[acyl-carrier protein] reductase / trans-2-enoyl-CoA reductase (NAD+): PFL_3335. Alternatively: Tetradecanoyl-[acp] + NADP+ <=> trans-Tetradec-2-enoyl-[acp] + NADPH + H+ (R04967, EC 1.3.1.10). Catalysed by enoyl-[acyl-carrier protein] reductase I: fabI.
25) Tetradecanoyl-[acp] + Malonyl-[acyl-carrier protein] => 3-Oxohexadecanoyl-[acp]. Tetradecanoyl-[acp] + Malonyl-[acyl-carrier protein] <=> 3-Oxohexadecanoyl-[acp] + CO2 + Acyl-carrier protein (R04968, EC 2.3.1.179, 2.3.1.41). Catalysed by 3-oxoacyl-[acyl-carrier-protein] synthase I: PFL_0464, fabB, PFL_3001; 3-oxoacyl-[acyl-carrier-protein] synthase II: PFL_0461, fabF_1, fabF_2.
26) 3-Oxohexadecanoyl-[acp] => (3R)-3-Hydroxypalmitoyl-[acyl-carrier protein]. (3R)-3-Hydroxypalmitoyl-[acyl-carrier protein] + NADP+ <=> 3-Oxohexadecanoyl-[acp] + NADPH + H+ (R04543, EC 1.1.1.100). Catalysed by 3-oxoacyl-[acyl-carrier protein] reductase: PFL_0252, PFL_0462, PFL_0705, PFL_1364, PFL_1365, fabG, PFL_1850, PFL_2940, PFL_3223, PFL_3647, PFL_4842.
27) (3R)-3-Hydroxypalmitoyl-[acyl-carrier protein] => trans-Hexadec-2-enoyl-[acp]. (3R)-3-Hydroxypalmitoyl-[acyl-carrier protein] <=> trans-Hexadec-2-enoyl-[acp] + H2O (R04544, EC 4.2.1.59). Catalysed by 3-hydroxyacyl-[acyl-carrier protein] dehydratase / trans-2-decenoyl-[acyl-carrier protein] isomerase: fabA; 3-hydroxyacyl-[acyl-carrier-protein] dehydratase: fabZ.
28) trans-Hexadec-2-enoyl-[acp] => Hexadecanoyl-[acp]. Hexadecanoyl-[acp] + NAD+ <=> trans-Hexadec-2-enoyl-[acp] + NADH + H+ (R04969, EC 1.3.1.9). Catalysed by enoyl-[acyl-carrier protein] reductase I: fabI; enoyl-[acyl-carrier protein] reductase / trans-2-enoyl-CoA reductase (NAD+): PFL_3335. Alternatively: Hexadecanoyl-[acp] + NADP+ <=> trans-Hexadec-2-enoyl-[acp] + NADPH + H+ (R04970, EC 1.3.1.10). Catalysed by enoyl-[acyl-carrier protein] reductase I: fabI.

beta-Oxidation (module M00087, complete in this genome):
1) Palmitoyl-CoA => trans-Hexadec-2-enoyl-CoA. Palmitoyl-CoA + FAD <=> trans-Hexadec-2-enoyl-CoA + FADH2 (R01279, EC 1.3.8.7, 1.3.8.8, 1.3.99.-). Catalysed by acyl-CoA dehydrogenase: PFL_1908, PFL_2648, acdA_1 (PFL_2712), PFL_3931; long-chain-acyl-CoA dehydrogenase: PFL_5084; acyl-CoA dehydrogenase: fadE (PFL_1769), fadE (PFL_2939).
2) trans-Hexadec-2-enoyl-CoA <=> (S)-3-Hydroxyhexadecanoyl-CoA. (S)-3-Hydroxyhexadecanoyl-CoA <=> trans-Hexadec-2-enoyl-CoA + H2O (R04738, EC 4.2.1.17). Catalysed by enoyl-CoA hydratase: fadB1x (PFL_3064); 3-hydroxyacyl-CoA dehydrogenase / enoyl-CoA hydratase / 3-hydroxybutyryl-CoA epimerase: PFL_1836; 3-hydroxyacyl-CoA dehydrogenase / enoyl-CoA hydratase / 3-hydroxybutyryl-CoA epimerase / enoyl-CoA isomerase: fadB (PFL_1940).
3) (S)-3-Hydroxyhexadecanoyl-CoA <=> 3-Oxopalmitoyl-CoA. (S)-3-Hydroxyhexadecanoyl-CoA + NAD+ <=> 3-Oxopalmitoyl-CoA + NADH + H+ (R04737, EC 1.1.1.35). Catalysed by 3-hydroxyacyl-CoA dehydrogenase / enoyl-CoA hydratase / 3-hydroxybutyryl-CoA epimerase: PFL_1836; 3-hydroxyacyl-CoA dehydrogenase / enoyl-CoA hydratase / 3-hydroxybutyryl-CoA epimerase / enoyl-CoA isomerase: fadB; 3-hydroxyacyl-CoA dehydrogenase: PFL_1479.
4) 3-Oxopalmitoyl-CoA <=> Tetradecanoyl-CoA + Acetyl-CoA. Tetradecanoyl-CoA + Acetyl-CoA <=> CoA + 3-Oxopalmitoyl-CoA (R03991, EC 2.3.1.16). Catalysed by acetyl-CoA acyltransferase: PFL_1478, fadA (PFL_1941), PFL_4330.
5) Tetradecanoyl-CoA => trans-Tetradec-2-enoyl-CoA. Tetradecanoyl-CoA + FAD <=> trans-Tetradec-2-enoyl-CoA + FADH2 (R03990, EC 1.3.8.7, 1.3.8.8, 1.3.99.-). Catalysed by acyl-CoA dehydrogenase: PFL_1908, PFL_2648, acdA_1, PFL_3931; long-chain-acyl-CoA dehydrogenase: PFL_5084; acyl-CoA dehydrogenase: fadE.
6) trans-Tetradec-2-enoyl-CoA <=> (S)-3-Hydroxytetradecanoyl-CoA. (S)-3-Hydroxytetradecanoyl-CoA <=> trans-Tetradec-2-enoyl-CoA + H2O (R04740, EC 4.2.1.17). Catalysed by enoyl-CoA hydratase: fadB1x; 3-hydroxyacyl-CoA dehydrogenase / enoyl-CoA hydratase / 3-hydroxybutyryl-CoA epimerase: PFL_1836; 3-hydroxyacyl-CoA dehydrogenase / enoyl-CoA hydratase / 3-hydroxybutyryl-CoA epimerase / enoyl-CoA isomerase: fadB.
7) (S)-3-Hydroxytetradecanoyl-CoA <=> 3-Oxotetradecanoyl-CoA. (S)-3-Hydroxytetradecanoyl-CoA + NAD+ <=> 3-Oxotetradecanoyl-CoA + NADH (R04739, EC 1.1.1.35). Catalysed by 3-hydroxyacyl-CoA dehydrogenase / enoyl-CoA hydratase / 3-hydroxybutyryl-CoA epimerase: PFL_1836; 3-hydroxyacyl-CoA dehydrogenase / enoyl-CoA hydratase / 3-hydroxybutyryl-CoA epimerase / enoyl-CoA isomerase: fadB; 3-hydroxyacyl-CoA dehydrogenase: PFL_1479.
8) 3-Oxotetradecanoyl-CoA <=> Lauroyl-CoA + Acetyl-CoA. Lauroyl-CoA + Acetyl-CoA <=> CoA + 3-Oxotetradecanoyl-CoA (R03858, EC 2.3.1.16). Catalysed by acetyl-CoA acyltransferase: PFL_1478, fadA, PFL_4330.
9) Lauroyl-CoA => 2-trans-Dodecenoyl-CoA. Lauroyl-CoA + FAD <=> 2-trans-Dodecenoyl-CoA + FADH2 (R03857, EC 1.3.8.7, 1.3.8.8, 1.3.99.-). Catalysed by acyl-CoA dehydrogenase: PFL_1908, PFL_2648, acdA_1, PFL_3931; long-chain-acyl-CoA dehydrogenase: PFL_5084; acyl-CoA dehydrogenase: fadE.
10) 2-trans-Dodecenoyl-CoA <=> (S)-3-Hydroxydodecanoyl-CoA. (S)-3-Hydroxydodecanoyl-CoA <=> 2-trans-Dodecenoyl-CoA + H2O (R04170, EC 4.2.1.17). Catalysed by enoyl-CoA hydratase: fadB1x; 3-hydroxyacyl-CoA dehydrogenase / enoyl-CoA hydratase / 3-hydroxybutyryl-CoA epimerase: PFL_1836; 3-hydroxyacyl-CoA dehydrogenase / enoyl-CoA hydratase / 3-hydroxybutyryl-CoA epimerase / enoyl-CoA isomerase: fadB.
11) (S)-3-Hydroxydodecanoyl-CoA <=> 3-Oxododecanoyl-CoA. (S)-3-Hydroxydodecanoyl-CoA + NAD+ <=> 3-Oxododecanoyl-CoA + NADH + H+ (R04741, EC 1.1.1.35). Catalysed by 3-hydroxyacyl-CoA dehydrogenase / enoyl-CoA hydratase / 3-hydroxybutyryl-CoA epimerase: PFL_1836; 3-hydroxyacyl-CoA dehydrogenase / enoyl-CoA hydratase / 3-hydroxybutyryl-CoA epimerase / enoyl-CoA isomerase: fadB; 3-hydroxyacyl-CoA dehydrogenase: PFL_1479.
12) 3-Oxododecanoyl-CoA <=> Decanoyl-CoA + Acetyl-CoA. Decanoyl-CoA + Acetyl-CoA <=> CoA + 3-Oxododecanoyl-CoA (R04742, EC 2.3.1.16). Catalysed by acetyl-CoA acyltransferase: PFL_1478, fadA, PFL_4330.
13) Decanoyl-CoA => trans-Dec-2-enoyl-CoA. Decanoyl-CoA + FAD <=> trans-Dec-2-enoyl-CoA + FADH2 (R04754, EC 1.3.8.7, 1.3.8.8, 1.3.99.-). Catalysed by acyl-CoA dehydrogenase: PFL_1908, PFL_2648, acdA_1, PFL_3931; long-chain-acyl-CoA dehydrogenase: PFL_5084; acyl-CoA dehydrogenase: fadE.
14) trans-Dec-2-enoyl-CoA <=> (S)-Hydroxydecanoyl-CoA. (S)-Hydroxydecanoyl-CoA <=> trans-Dec-2-enoyl-CoA + H2O (R04744, EC 4.2.1.17). Catalysed by enoyl-CoA hydratase: fadB1x; 3-hydroxyacyl-CoA dehydrogenase / enoyl-CoA hydratase / 3-hydroxybutyryl-CoA epimerase: PFL_1836; 3-hydroxyacyl-CoA dehydrogenase / enoyl-CoA hydratase / 3-hydroxybutyryl-CoA epimerase / enoyl-CoA isomerase: fadB.
15) (S)-Hydroxydecanoyl-CoA <=> 3-Oxodecanoyl-CoA. (S)-Hydroxydecanoyl-CoA + NAD+ <=> 3-Oxodecanoyl-CoA + NADH + H+ (R04743, EC 1.1.1.35). Catalysed by 3-hydroxyacyl-CoA dehydrogenase: PFL_1479.
16) 3-Oxodecanoyl-CoA <=> Octanoyl-CoA + Acetyl-CoA. Octanoyl-CoA + Acetyl-CoA <=> CoA + 3-Oxodecanoyl-CoA (R03778, EC 2.3.1.16). Catalysed by acetyl-CoA acyltransferase: PFL_1478, fadA, PFL_4330.
17) Octanoyl-CoA => trans-Oct-2-enoyl-CoA. Octanoyl-CoA + FAD <=> trans-Oct-2-enoyl-CoA + FADH2 (R03777, EC 1.3.8.7, 1.3.8.8, 1.3.99.-). Catalysed by acyl-CoA dehydrogenase: PFL_1908, PFL_2648, acdA_1, PFL_3931; long-chain-acyl-CoA dehydrogenase: PFL_5084; acyl-CoA dehydrogenase: fadE.
18) trans-Oct-2-enoyl-CoA <=> (S)-3-Hydroxyoctanoyl-CoA. (S)-3-Hydroxyoctanoyl-CoA <=> trans-Oct-2-enoyl-CoA + H2O (R04746, EC 4.2.1.17). Catalysed by enoyl-CoA hydratase: fadB1x; 3-hydroxyacyl-CoA dehydrogenase / enoyl-CoA hydratase / 3-hydroxybutyryl-CoA epimerase: PFL_1836; 3-hydroxyacyl-CoA dehydrogenase / enoyl-CoA hydratase / 3-hydroxybutyryl-CoA epimerase / enoyl-CoA isomerase: fadB.
19) (S)-3-Hydroxyoctanoyl-CoA <=> 3-Oxooctanoyl-CoA. (S)-3-Hydroxyoctanoyl-CoA + NAD+ <=> 3-Oxooctanoyl-CoA + NADH + H+ (R04745, EC 1.1.1.35). Catalysed by 3-hydroxyacyl-CoA dehydrogenase / enoyl-CoA hydratase / 3-hydroxybutyryl-CoA epimerase: PFL_1836; 3-hydroxyacyl-CoA dehydrogenase / enoyl-CoA hydratase / 3-hydroxybutyryl-CoA epimerase / enoyl-CoA isomerase: fadB; 3-hydroxyacyl-CoA dehydrogenase: PFL_1479.
20) 3-Oxooctanoyl-CoA <=> Hexanoyl-CoA + Acetyl-CoA. Hexanoyl-CoA + Acetyl-CoA <=> CoA + 3-Oxooctanoyl-CoA (R04747, EC 2.3.1.16). Catalysed by acetyl-CoA acyltransferase: PFL_1478, fadA, PFL_4330.
21) Hexanoyl-CoA => trans-Hex-2-enoyl-CoA. Hexanoyl-CoA + FAD <=> trans-Hex-2-enoyl-CoA + FADH2 (R04751, EC 1.3.8.1, 1.3.8.7, 1.3.8.8, 1.3.99.-). Catalysed by butyryl-CoA dehydrogenase: acdA_2 (PFL_3065); acyl-CoA dehydrogenase: PFL_1908, PFL_2648, acdA_1, PFL_3931; long-chain-acyl-CoA dehydrogenase: PFL_5084; acyl-CoA dehydrogenase: fadE.
22) trans-Hex-2-enoyl-CoA <=> (S)-Hydroxyhexanoyl-CoA. (S)-Hydroxyhexanoyl-CoA <=> trans-Hex-2-enoyl-CoA + H2O (R04749, EC 4.2.1.17). Catalysed by enoyl-CoA hydratase: fadB1x; 3-hydroxyacyl-CoA dehydrogenase / enoyl-CoA hydratase / 3-hydroxybutyryl-CoA epimerase: PFL_1836; 3-hydroxyacyl-CoA dehydrogenase / enoyl-CoA hydratase / 3-hydroxybutyryl-CoA epimerase / enoyl-CoA isomerase: fadB.
23) (S)-Hydroxyhexanoyl-CoA <=> 3-Oxohexanoyl-CoA. (S)-Hydroxyhexanoyl-CoA + NAD+ <=> 3-Oxohexanoyl-CoA + NADH + H+ (R04748, EC 1.1.1.35). Catalysed by 3-hydroxyacyl-CoA dehydrogenase / enoyl-CoA hydratase / 3-hydroxybutyryl-CoA epimerase: PFL_1836; 3-hydroxyacyl-CoA dehydrogenase / enoyl-CoA hydratase / 3-hydroxybutyryl-CoA epimerase / enoyl-CoA isomerase: fadB; 3-hydroxyacyl-CoA dehydrogenase: PFL_1479.
24) 3-Oxohexanoyl-CoA <=> Butanoyl-CoA + Acetyl-CoA. Acetyl-CoA + Butanoyl-CoA <=> CoA + 3-Oxohexanoyl-CoA (R01177, EC 2.3.1.16, 2.3.1.9). Catalysed by acetyl-CoA C-acetyltransferase: PFL_0706, PFL_1478, PFL_1835, PFL_2321, PFL_2942, PFL_3066, PFL_3644, PFL_5283; acetyl-CoA acyltransferase: PFL_1478, fadA, PFL_4330.
25) Butanoyl-CoA <=> Crotonoyl-CoA. Butanoyl-CoA + FAD <=> FADH2 + Crotonoyl-CoA (R01175, EC 1.3.8.1, 1.3.8.7, 1.3.99.-). Catalysed by butyryl-CoA dehydrogenase: acdA_2; acyl-CoA dehydrogenase: PFL_1908, PFL_2648, acdA_1, PFL_3931; acyl-CoA dehydrogenase: fadE.
26) Crotonoyl-CoA <=> (S)-3-Hydroxybutanoyl-CoA. (S)-3-Hydroxybutanoyl-CoA <=> Crotonoyl-CoA + H2O (R03026, EC 4.2.1.17). Catalysed by enoyl-CoA hydratase: fadB1x; 3-hydroxyacyl-CoA dehydrogenase / enoyl-CoA hydratase / 3-hydroxybutyryl-CoA epimerase: PFL_1836; 3-hydroxyacyl-CoA dehydrogenase / enoyl-CoA hydratase / 3-hydroxybutyryl-CoA epimerase / enoyl-CoA isomerase: fadB.
27) (S)-3-Hydroxybutanoyl-CoA <=> Acetoacetyl-CoA. (S)-3-Hydroxybutanoyl-CoA + NAD+ <=> Acetoacetyl-CoA + NADH + H+ (R01975, EC 1.1.1.35). Catalysed by 3-hydroxyacyl-CoA dehydrogenase / enoyl-CoA hydratase / 3-hydroxybutyryl-CoA epimerase: PFL_1836; 3-hydroxyacyl-CoA dehydrogenase / enoyl-CoA hydratase / 3-hydroxybutyryl-CoA epimerase / enoyl-CoA isomerase: fadB; 3-hydroxyacyl-CoA dehydrogenase: PFL_1479.
28) Acetoacetyl-CoA <=> Acetyl-CoA. 2 Acetyl-CoA <=> CoA + Acetoacetyl-CoA (R00238, EC 2.3.1.16, 2.3.1.9). Catalysed by acetyl-CoA C-acetyltransferase: PFL_0706, PFL_1478, PFL_1835, PFL_2321, PFL_2942, PFL_3066, PFL_3644, PFL_5283; acetyl-CoA acyltransferase: PFL_1478, fadA, PFL_4330.

Fatty acid biosynthesis, initiation (module M00082, complete in this genome):
1) Acetyl-CoA => Malonyl-CoA. ATP + Acetyl-CoA + HCO3- <=> ADP + Orthophosphate + Malonyl-CoA (R00742, EC 6.4.1.2). Catalysed by acetyl-CoA carboxylase, biotin carboxylase subunit: accC_2 (PFL_0671), PFL_4549; acetyl-CoA carboxylase carboxyl transferase subunit alpha: accA (PFL_1192); acetyl-CoA carboxylase carboxyl transferase subunit beta: accD (PFL_2073); acetyl-CoA carboxylase biotin carboxyl carrier protein: accB (PFL_0672), PFL_4550.
2) Malonyl-CoA => Malonyl-[acyl-carrier protein]. Malonyl-CoA + Acyl-carrier protein <=> CoA + Malonyl-[acyl-carrier protein] (R01626, EC 2.3.1.39). Catalysed by [acyl-carrier-protein] S-malonyltransferase: fabD (PFL_1795).
3) From the substrate of step 1: Acetyl-CoA => Acetyl-[acyl-carrier protein]. Reaction R01624. No gene is listed for this step.
4) Acetyl-[acyl-carrier protein] + Malonyl-[acyl-carrier protein] => Acetoacetyl-[acp]. Reaction R04355 (PFL_0464, fabB, PFL_3001, PFL_0461, fabF_1, fabF_2), as in step 1 of module M00083.
* Alternative to steps 3-4: Acetyl-CoA + Malonyl-[acyl-carrier protein] => Acetoacetyl-[acp]. Acetyl-CoA + Malonyl-[acyl-carrier protein] <=> Acetoacetyl-[acp] + CoA + CO2 (R10707, EC 2.3.1.180). Catalysed by 3-oxoacyl-[acyl-carrier-protein] synthase III: fabH_2 (PFL_1626), PFL_1657, PFL_6132.

Further reactions:
* Hexadecanoic acid => Palmitoyl-CoA. ATP + Hexadecanoic acid + CoA <=> AMP + Palmitoyl-CoA + Diphosphate (R01280, EC 6.2.1.3). Catalysed by long-chain-fatty-acid---CoA ligase: PFL_1744, fadD_1 (PFL_2943), PFL_3028, PFL_3528, fadD_2 (PFL_4598), fadD_3 (PFL_4599).
* Hexadecanoyl-[acp] => 3-Oxostearoyl-[acp]. Hexadecanoyl-[acp] + Malonyl-[acyl-carrier protein] <=> 3-Oxostearoyl-[acp] + Acyl-carrier protein + CO2 (R07762, EC 2.3.1.179, 2.3.1.41). Catalysed by 3-oxoacyl-[acyl-carrier-protein] synthase I: PFL_0464, fabB, PFL_3001; 3-oxoacyl-[acyl-carrier-protein] synthase II: PFL_0461, fabF_1, fabF_2.
* 3-Oxostearoyl-[acp] => (3R)-3-Hydroxyoctadecanoyl-[acyl-carrier protein]. 3-Oxostearoyl-[acp] + NADPH + H+ <=> (3R)-3-Hydroxyoctadecanoyl-[acyl-carrier protein] + NADP+ (R07763, EC 1.1.1.100). Catalysed by 3-oxoacyl-[acyl-carrier protein] reductase: PFL_0252, PFL_0462, PFL_0705, PFL_1364, PFL_1365, fabG, PFL_1850, PFL_2940, PFL_3223, PFL_3647, PFL_4842.
* (3R)-3-Hydroxyoctadecanoyl-[acyl-carrier protein] => (2E)-Octadecenoyl-[acp]. (3R)-3-Hydroxyoctadecanoyl-[acyl-carrier protein] <=> (2E)-Octadecenoyl-[acp] + H2O (R07764, EC 2.3.1.-, 4.2.1.-). Catalysed by 3-hydroxyacyl-[acyl-carrier-protein] dehydratase: fabZ.
* (2E)-Octadecenoyl-[acp] => Octadecanoyl-[acyl-carrier protein]. (2E)-Octadecenoyl-[acp] + NADH + H+ <=> Octadecanoyl-[acyl-carrier protein] + NAD+ (R07765, EC 1.3.1.9). Catalysed by enoyl-[acyl-carrier protein] reductase I: fabI.
* Links Stearoyl-CoA and Oleoyl-CoA. Stearoyl-CoA + 2 Ferrocytochrome b5 + Oxygen + 2 H+ <=> Oleoyl-CoA + 2 Ferricytochrome b5 + 2 H2O (R02222, EC 1.14.19.1). Catalysed by stearoyl-CoA desaturase (Delta-9 desaturase): PFL_0189, PFL_0262, PFL_0263.

Modules complete in this genome:
* beta-Oxidation, acyl-CoA synthesis (M00086)
* Fatty acid biosynthesis, initiation (M00082)
* Fatty acid biosynthesis, elongation (M00083)
* beta-Oxidation (M00087)
